Lysine biosynthesis in Nocardia higoensis NBRC 100133
Subsystem of 1206730.4 (emmamglass/ProbioticsAndWomensHealth), a genome-scale metabolic model of Nocardia higoensis NBRC 100133. It holds 11 reactions and 37 genes.
The model file names no subsystems; reactions are grouped by the subsystem or pathway that their identifiers have in BiGG, VMH, KEGG or MetaCyc, so a group may be only a fragment of its pathway.
Identifiers like nfa:NFA_38810 are KEGG genes, often of other species, which seem to stand in for this genome's matching genes.

1. (S)-2,3,4,5-tetrahydropyridine-2,6-dicarboxylate:NAD(P)+ oxidoreductase (rxn27816_c), EC 1.3.1.26
   tetrahydrodipicolinate + NAD <=> Dihydrodipicolinate + NADH + H+  (cytosol)
   Genes: nfa:NFA_38810 or nno:NONO_c21260 or nsl:BOX37_14810

2. (S)-2,3,4,5-tetrahydropyridine-2,6-dicarboxylate:NAD(P)+ oxidoreductase (rxn27815_c), EC 1.3.1.26
   NADP + tetrahydrodipicolinate <=> NADPH + H+ + Dihydrodipicolinate  (cytosol)
   Genes: nfa:NFA_38810 or nno:NONO_c21260 or nsl:BOX37_14810

3. N-Succinyl-LL-2,6-diaminoheptanedioate amidohydrolase (rxn01973_c), EC 3.5.1.18
   N-Succinyl-L-2,6-diaminopimelate + H2O <=> LL-2,6-Diaminopimelate + Succinate  (cytosol)
   Genes: ppar:A8F97_12045 or nfr:ERS450000_05187 or mbn:Mboo_1388 or psub:Pelsub_P2781 or hdf:AArcSl_0423

4. DAPE (rxn27789_c), EC 5.1.1.7
   LL-2,6-Diaminopimelate <=> meso-2,6-Diaminopimelate  (cytosol)
   Genes: nfa:NFA_38290

5. DAP-decarboxylase (rxn27788_c), EC 4.1.1.20
   meso-2,6-Diaminopimelate + H+ => L-Lysine + CO2  (cytosol)
   Genes: odi:ODI_R2449 or nfr:ERS450000_05047 or caer:CSV91_01285 or alo:CRK58265 or nfr:ERS450000_01531 or barn:D1092_01045 or nfa:NFA_10480

6. N6-(L-1,3-Dicarboxypropyl)-L-Lysine:Nad+ Oxidoreductase (L-Lysine-Forming) (rxn00510_c), EC 1.5.1.7
   Saccharopine + H2O + NAD <=> NADH + 2-Oxoglutarate + L-Lysine + H+  (cytosol)
   Genes: msm:MSMEG_4632

7. 2-Aminoadipic Aminotransferase (rxn17384_c), EC 2.6.1.39
   L-2-Aminoadipate + 2-Oxoglutarate <=> 2-Oxoadipate + L-Glutamate  (cytosol)
   Genes: sci:B446_21065 or nfa:NFA_9700 or dgi:Desgi_0526 or ssm:Spirs_3683 or kbs:EPA93_25850 or sgb:WQO_12230 or dml:Dmul_28110 or ctm:Cabther_A1999 or sti:Sthe_2225

8. N-Succinyl-L-2,6-Diaminoheptanedioate:2-Oxoglutarate Amino-Transferase (rxn03087_c), EC 2.6.1.17
   2-Oxoglutarate + N-Succinyl-L-2,6-diaminopimelate <=> N-Succinyl-L-2-amino-6-oxopimelate + L-Glutamate  (cytosol)
   Genes: crd:CRES_0728 or nfr:ERS450000_02168 or nfa:NFA_6260

9. Succinyl-Coa:2,3,4,5-Tetrahydropyridine-2,6-Dicarboxylate N-Succinyltransferase (rxn03031_c), EC 2.3.1.117
   H2O + Succinyl-CoA + tetrahydrodipicolinate <=> N-Succinyl-L-2-amino-6-oxopimelate + CoA  (cytosol)
   Genes: slau:SLA_1436 or nfa:NFA_47420

10. Udp-N-Acetylmuramoyl-L-Alanyl-D-Glutamate:(L)-Meso-2,6-Diaminoheptanedioate Gamma-Ligase (Adp-Forming) (rxn02011_c), EC 6.3.2.13
   ATP + meso-2,6-Diaminopimelate + UDP-N-acetylmuramoyl-L-alanyl-D-glutamate => UDP-N-acetylmuramoyl-L-alanyl-D-gamma-glutamyl-meso-2-6-diaminopimelate + ADP + Phosphate + H+  (cytosol)
   Genes: nfr:ERS450000_02352

11. UDP-N-acetylmuramoyl-L-alanyl-D-glutamyl-meso-2,6-diaminopimeloyl-D-alanyl-D-alanine synthetase (rxn13914_c), EC 6.3.2.10, 6.3.2.15
   Ala-Ala + UDP-N-acetylmuramoyl-L-alanyl-D-gamma-glutamyl-meso-2-6-diaminopimelate + ATP <=> UDP-N-acetylmuramoyl-L-alanyl-D-glutamyl-6-carboxy-L-lysyl-D-alanyl- D-alanine + ADP + Phosphate + H+  (cytosol)
   Genes: dsf:UWK_01734 or nfr:ERS450000_02351 or slac:SKTS_14590 or halk:CUU95_12670 or hmo:HM1_1592

Genes: nfa:NFA_38810, nno:NONO_c21260, nsl:BOX37_14810, odi:ODI_R2449, nfr:ERS450000_05047, caer:CSV91_01285, alo:CRK58265, nfr:ERS450000_01531, barn:D1092_01045, nfa:NFA_10480, ppar:A8F97_12045, nfr:ERS450000_05187, mbn:Mboo_1388, psub:Pelsub_P2781, hdf:AArcSl_0423, sci:B446_21065, nfa:NFA_9700, dgi:Desgi_0526, ssm:Spirs_3683, kbs:EPA93_25850, sgb:WQO_12230, dml:Dmul_28110, ctm:Cabther_A1999, sti:Sthe_2225, dsf:UWK_01734, nfr:ERS450000_02351, slac:SKTS_14590, halk:CUU95_12670, hmo:HM1_1592, crd:CRES_0728, nfr:ERS450000_02168, nfa:NFA_6260, nfa:NFA_38290, slau:SLA_1436, nfa:NFA_47420, nfr:ERS450000_02352, msm:MSMEG_4632